1321783.0 (lanl/friendlyNets): Ubiquinone and other terpenoid-quinone biosynthesis
Organism: Peptostreptococcaceae bacterium oral taxon 113
11 reactions and 2 genes.
The model file names no subsystems; reactions are grouped by the subsystem or pathway that their identifiers have in BiGG, VMH, KEGG or MetaCyc, so a group may be only a fragment of its pathway.

- 2-Oxoglutarate + L-Tyrosine <=> L-Glutamate + p-hydroxyphenylpyruvate in the cytosol. L-Tyrosine:2-oxoglutarate aminotransferase (EC 2.6.1.1, 2.6.1.5, 2.6.1.57), encoded by ERJ85101.1.
- Chorismate => 4-Hydroxybenzoate + Pyruvate in the cytosol. chorismate pyruvate-lyase (4-hydroxybenzoate-forming) (EC 4.1.3.40), no gene assigned.
- 4-Hydroxybenzoate + Farnesylfarnesylgeraniol => 3-Octaprenyl-4-hydroxybenzoate + PPi + H+ in the cytosol. all-trans-octaprenyl-diphosphate:4-hydroxybenzoate 3-octaprenyltransferase (EC 2.5.1.-, 2.5.1.39), no gene assigned.
- Chorismate => Isochorismate in the cytosol. Chorismate hydroxymutase (EC 5.4.4.2, 5.4.99.6), no gene assigned.
- 2-Oxoglutarate + H+ + Isochorismate => CO2 + 2-Succinyl-5-enolpyruvyl-6-hydroxy-3-cyclohexene-1-carboxylate in the cytosol. 2-succinyl-5-enolpyruvyl-6-hydroxy-3-cyclohexene-1-carboxylate synthase (EC 2.2.1.9), no gene assigned.
- 2-Succinyl-5-enolpyruvyl-6-hydroxy-3-cyclohexene-1-carboxylate => SHCHC + Pyruvate in the cytosol. 2-succinyl-6-hydroxy-2,4-cyclohexadiene-1-carboxylate synthase (EC 4.2.99.20), no gene assigned.
- SHCHC => H2O + Succinylbenzoate in the cytosol. (1R,6R)-6-hydroxy-2-succinylcyclohexa-2,4-diene-1-carboxylate hydrolyase (2-succinylbenzoate-forming) (EC 4.2.1.113), no gene assigned.
- Succinylbenzoate + ATP + CoA => PPi + AMP + H+ + Succinylbenzoyl-CoA in the cytosol. O-Succinylbenzoate:CoA ligase (AMP-forming) (EC 6.2.1.26), no gene assigned.
- 2-Octaprenyl-6-methoxyphenol + NADPH + O2 => H2O + NADP + H+ + 2-Octaprenyl-6-methoxy-1,4-benzoquinone in the cytosol. rxn03396 (EC 1.14.13.-), no gene assigned.
- 2-Octaprenyl-6-methoxy-1,4-benzoquinone + S-Adenosyl-L-methionine => S-Adenosyl-homocysteine + 2-Octaprenyl-3-methyl-6-methoxy-1,4-benzoquinone + H+ in the cytosol. rxn03397_c0 (EC 2.1.1.201), encoded by ERJ83308.1.
- NADPH + O2 + H+ + 2-Octaprenyl-3-methyl-6-methoxy-1,4-benzoquinone => 2-Octaprenyl-3-methyl-5-hydroxy-6-methoxy-1,4-benzoquinone + H2O + NADP in the cytosol. 2-Octaprenyl-3-methyl-6-methoxy-1,4-benzoquinone ,NADPH2:oxygen oxidoreductase (EC 1.14.13.-), no gene assigned.